Organism: Bos taurus
Category: Metabolic

Description:
A triglyceride (TG, triacylglycerol, TAG, or triacylglyceride) is an ester derived from glycerol and three fatty acids. Triglycerides are the main constituents of body fat in humans and other animals, as well as vegetable fat. They are also present in the blood to enable the bidirectional transference of adipose fat and blood glucose from the liver, and are a major component of human skin oils (Wikipedia). De novo biosynthesis of triglycerides is also known as the phosphatidic acid pathway, and it is mainly associated with the liver and adipose tissue. All membrane-localized enzymes are coloured dark green in the image. First, dihydroxyacetone phosphate (or glycerone phosphate) from glycolysis is used by the cytosolic enzyme glycerol-3-phosphate dehydrogenase [NAD(+)] to synthesize sn-glycerol 3-phosphate. Second, the mitochondrial outer membrane enzyme glycerol-3-phosphate acyltransferase esterifies an acyl-group to the sn-1 position of sn-glycerol 3-phosphate to form 1-acyl-sn-glycerol 3-phosphate (lysophosphatidic acid or LPA). The next three steps are localized to the endoplasmic reticulum membrane. The enzyme 1-acyl-sn-glycerol-3-phosphate acyltransferase converts LPA into phosphatidic acid (1,2-diacyl-sn-glycerol 3-phosphate) by esterifying an acyl-group to the sn-2 position of the glycerol backbone. Next, magnesium-dependent phosphatidate phosphatase catalyzes the conversion of phosphatidic acid into diacylglycerol. Last, the enzyme diacylglycerol O-acyltransferase synthesizes triacylglycerol from diacylglycerol and a fatty acyl-CoA.

Reactions and transport:
1. NADH + Dihydroxyacetone phosphate + Hydrogen Ion => NAD + Glycerol 3-phosphate; enzyme: Glycerol-3-phosphate dehydrogenase [NAD(+)], cytoplasmic (GPD1)
2. Anteisopentacosanoyl-CoA + Glycerol 3-phosphate => Coenzyme A + LPA(a-25:0/0:0); enzyme: Dihydroxyacetone phosphate acyltransferase (GNPAT)
3. Transport: LPA(a-25:0/0:0) [Mitochondrial Outer Membrane] => LPA(a-25:0/0:0) [Endoplasmic Reticulum Membrane]
4. LPA(a-25:0/0:0) + Isotetradecanoyl-CoA => Coenzyme A + PA(a-25:0/i-14:0); enzyme: 1-acyl-sn-glycerol-3-phosphate acyltransferase alpha (AGPAT1)
5. Water + PA(a-25:0/i-14:0) => DG(a-25:0/i-14:0/0:0) + Phosphate; enzyme: Lipin 1 (LPIN1)
6. Isoheneicosanoyl-CoA + DG(a-25:0/i-14:0/0:0) => Coenzyme A + TG(a-25:0/i-14:0/i-21:0); enzyme: Diacylglycerol O-acyltransferase 1 (DGAT1)

Linked pathways:
Glycolysis via Dihydroxyacetone phosphate

Proteins:
Glycerol-3-phosphate dehydrogenase [NAD(+)], cytoplasmic (GPD1, Q5EA88); Dihydroxyacetone phosphate acyltransferase (GNPAT, A4IF87); Lipin 1 (LPIN1, E1BPE8); Diacylglycerol O-acyltransferase 1 (DGAT1, Q8MK44); 1-acyl-sn-glycerol-3-phosphate acyltransferase alpha (AGPAT1, Q95JH2)

Metabolites:
Anteisopentacosanoyl-CoA; Coenzyme A; DG(a-25:0/i-14:0/0:0); Dihydroxyacetone phosphate; Glycerol 3-phosphate; Hydrogen Ion; Isoheneicosanoyl-CoA; Isotetradecanoyl-CoA; LPA(a-25:0/0:0); NAD; NADH; PA(a-25:0/i-14:0); Phosphate; TG(a-25:0/i-14:0/i-21:0); Water

Pathway: De Novo Triacylglycerol Biosynthesis TG(a-25:0/i-14:0/i-21:0) (SMP0110896, PW111939)